AGORA2 Pseudomonas putida BIRD 1: Lysine metabolism
Organism: Pseudomonas putida BIRD 1
19 reactions and 17 genes.
Reactions are grouped by the subsystem they have in other AGORA2 strains.

reaction | equation | compartment | EC | gene rule | PMID
Delta1-piperideine-2-carboxylate reductase | L-pipecolic acid + NAD+ <-> 1-piperideine-2-carboxylate + H+ + NADH | cytoplasm | 1.5.1.21 | PPUBIRD1_RS11185 | -
Delta1-piperideine-2-carboxylate reductase | L-pipecolic acid + NADP+ <-> 1-piperideine-2-carboxylate + H+ + NADPH | cytoplasm | 1.5.1.21 | PPUBIRD1_RS11185 | -
4-hydroxy-tetrahydrodipicolinate synthase | L-Aspartate 4-semialdehyde + Pyruvate <-> 4-hydroxy-tetrahydrodipicolinate + H2O + H+ | cytoplasm | - | 931281.3.1284.peg or 931281.3.3076.peg or 931281.3.3650.peg or 931281.3.49.peg | -
4-hydroxy-tetrahydrodipicolinate reductase | 4-hydroxy-tetrahydrodipicolinate + H+ + NADH <-> H2O + NAD+ + 2,3,4,5-Tetrahydrodipicolinate | cytoplasm | - | 931281.3.4467.peg | -
tetrahydrodipicolinate succinylase | H2O + Succinyl-CoA + 2,3,4,5-Tetrahydrodipicolinate -> CoA + N-Succinyl-2-L-amino-6-oxoheptanedioate | cytoplasm | 2.3.1.117 | 931281.3.4066.peg | -
succinyldiaminopimelate transaminase | 2-Oxoglutarate + N-Succinyl-LL-2,6-diaminoheptanedioate <-> L-glutamate + N-Succinyl-2-L-amino-6-oxoheptanedioate | cytoplasm | 2.6.1.17 | 931281.3.4063_10.peg | -
5-aminopentanoate:2-oxoglutarate aminotransferase | 5-Aminopentanoate + 2-Oxoglutarate <-> L-glutamate + 5-Oxopentanoate | cytoplasm | 2.6.1.48 | - | -
glutarate-semialdehyde:NAD+ oxidoreductase | H2O + NAD+ + 5-Oxopentanoate <-> Glutarate + 2 H+ + NADH | cytoplasm | 1.2.1.20 | PPUBIRD1_RS01200 | -
glutaryl-CoA synthetase | ATP + CoA + Glutarate -> ADP + glutaryl-CoA(5-) + phosphate | cytoplasm | 6.2.1.6 | - | -
N-acetyl-L,L-diaminopimelate deacetylase | H2O + N6-Acetyl-LL-2,6-diaminoheptanedioate <-> LL-2,6-Diaminoheptanedioate + Acetate | cytoplasm | 3.5.1.47 | 931281.3.5072_17.peg | -
diaminopimelate epimerase | LL-2,6-Diaminoheptanedioate <-> meso-2,6-Diaminoheptanedioate | cytoplasm | 5.1.1.7 | PPUBIRD1_RS25340 | -
diaminopimelate decarboxylase | meso-2,6-Diaminoheptanedioate + H+ -> CO2 + L-lysine | cytoplasm | 4.1.1.20 | 931281.3.745_22.peg | -
L-Lysine:oxygen 2-oxidoreductase (decarboxylating) | L-lysine + O2 -> 5-Aminopentanamide + CO2 + H2O | cytoplasm | - | PPUBIRD1_RS02080 | -
5-Aminopentanamide amidohydrolase | 5-Aminopentanamide + H2O -> 5-Aminopentanoate + Ammonium | cytoplasm | 3.5.1.30 | PPUBIRD1_RS02075 | -
lysine decarboxylase | H+ + L-lysine -> 1,5-Diaminopentane + CO2 | cytoplasm | 4.1.1.18 | PPUBIRD1_RS08600 | -
Cadaverine aminotranferase | 1,5-Diaminopentane + 2-Oxoglutarate -> L-glutamate + H2O + H+ + Piperideine | cytoplasm | - | - | -
Piperideine dehydrogenase | 2 H2O + NAD+ + Piperideine -> 5-Aminopentanoate + H+ + NADH | cytoplasm | 1.5.1 | - | -
L-pipecolate oxidase (1.5.3.7) | L-pipecolic acid + O2 -> Hydrogen peroxide + H+ + 1-piperideine-6-carboxylate | cytoplasm | 1.5.3.7 | PPUBIRD1_RS25480 | -
succinyl-diaminopimelate desuccinylase | H2O + N-Succinyl-LL-2,6-diaminoheptanedioate -> LL-2,6-Diaminoheptanedioate + Succinate | cytoplasm | 3.5.1.18 | 931281.3.4071.peg | -